Glycine and Serine Metabolism in an organism or community that the file does not name
Subsystem of workspaceFinalTests12thSep (franciscozorrilla/Chalmers-iGEM2018), a genome-scale metabolic model of an organism or community that the file does not name. It holds 10 reactions.

- NADP+ + D-Serine <=> 2-Aminomalonate semialdehyde + NADPH in the system. D-serine dehydrogenase, no gene assigned.
- 2-Aminomalonate semialdehyde + NADPH <=> NADP+ + L-Serine in the system. L-serine dehydrogenase (EC 1.1.1.276), no gene assigned.
- Glycine + H2O + 5,10-Methylenetetrahydrofolate <=> L-Serine + 5,6,7,8-Tetrahydrofolate in the system. glycine hydroxymethyltransferase, reversible (EC 2.1.2.1), no gene assigned.
- L-Serine => Ammonium + Pyruvate in the system. L-serine deaminase (EC 4.3.1.15, 4.3.1.17, 4.3.1.19), no gene assigned.
- Acetyl-CoA + Glycine <=> L-2-Amino-3-oxobutanoate + CoA in the system. glycine C-acetyltransferase (EC 2.3.1.29, 2.3.1.37), no gene assigned.
- ATP + (R)-Glycerate => D-Glycerate 2-phosphate + ADP in the system. glycerate kinase (EC 2.7.1.165, 2.7.1.31), no gene assigned.
- 3-Phospho-D-glycerate + NAD+ => 3-Phosphohydroxypyruvate + NADH in the system. phosphoglycerate dehydrogenase (EC 1.1.1.95), no gene assigned.
- 3-Phosphohydroxypyruvate + L-Glutamate => 2-Oxoglutarate + O-Phospho-L-serine in the system. phosphoserine transaminase (EC 2.6.1.52), no gene assigned.
- H2O + O-Phospho-L-serine => Phosphate + L-Serine in the system. phosphoserine phosphatase (L-serine) (EC 3.1.3.3), no gene assigned.
- NAD+ + L-Threonine => L-2-Amino-3-oxobutanoate + NADH in the system. L-threonine dehydrogenase (EC 1.1.1.103), no gene assigned.